One subsystem of Generated by homology with MetaCyc database (JunGeng/Microbiota-D3), a genome-scale metabolic model of an organism or community that the file does not name: 6 reactions and 5 genes.

1. cob(I)alamin-dependent methionine synthase, EC 2.1.1.13
   5-METHYL-THF-GLU-N + L-homocysteine => L-methionine + H4PteGlun  (system)
   Genes: WP_004608683.1
   Rhea 11173; KEGG R00946

2. serine hydroxymethyltransferase;5,10-methylenetetrahydrofolate:glycine hydroxymethyltransferase, EC 2.1.2.1
   L-serine + H4PteGlun <=> glycine + (-)CH2H4folate + H2O  (system)
   Genes: WP_004610797.1
   Rhea 15484; KEGG R00945

3. 5,10-methylenetetrahydrofolate reductase;methylene tetrahydrofolate reductase, EC 1.5.1.20
   (-)CH2H4folate + NADH + H+ => 5-METHYL-THF-GLU-N + NAD+  (system)
   Genes: WP_004608681.1
   KEGG R07168

4. NADP-dependent methylene tetrahydrofolate dehydrogenase;NADP+-dependent methylenetetrahydrofolate dehydrogenase;NADP-dependent methylenetetrahydrofolate dehydrogenase;5,10-methylenetetrahydrofolate:NADP+ oxidoreductase, EC 1.5.1.5
   (-)CH2H4folate + NADP+ <=> 5-10-METHENYL-THF-GLU-N + NADPH  (system)
   Genes: WP_039904854.1
   Rhea 22815; KEGG R01220

5. methenyl tetrahydrofolate cyclohydrolase;methenyltetrahydrofolate cyclohydrolase;5,10-methenyltetrahydrofolate 5-hydrolase (decyclizing);5,10-methenyl-tetrahydropteroyl-[gamma-Glu] 5-hydrolase (decyclizing), EC 3.5.4.9
   5-10-METHENYL-THF-GLU-N + H2O <=> FORMYL-THF-GLU-N + H+  (system)
   Genes: WP_039904854.1
   Rhea 23703; KEGG R01655

6. formate--tetrahydrofolate ligase;formate:tetrahydrofolate ligase;formyltetrahydrofolate synthetase;formate:tetrahydropteroylpolyglutamate ligase;formate-tetrahydrofolate ligase, EC 6.3.4.3
   ATP + formate + H4PteGlun <=> ADP + FORMYL-THF-GLU-N + phosphate  (system)
   Genes: WP_004609680.1
   Rhea 20224; KEGG R00943

Genes: WP_004608683.1, WP_004610797.1, WP_004609680.1, WP_004608681.1, WP_039904854.1

Subsystem: folate transformations I